S46_minglc_871_04-11-2021 (andreas-wagner-uzh/community-assembly-2022), a genome-scale metabolic model of an organism or community that the file does not name: subsystems with one or two reactions
The model file names no subsystems; reactions are grouped by the subsystem or pathway that their identifiers have in BiGG, VMH, KEGG or MetaCyc, so a group may be only a fragment of its pathway.

Ubiquinone and other terpenoid-quinone biosynthesis
- ATP + CoA + 4-Coumarate → PPi + AMP + 4-Coumaroyl-CoA in the cytosol. 4-Coumarate:CoA ligase (AMP-forming), no gene assigned.
- NADPH + O2 + H+ + 2-Octaprenylphenol → H2O + NADP + 2-Octaprenyl-6-hydroxyphenol in the cytosol. rxn03394, no gene assigned.

L-proline biosynthesis II (from arginine)
- H2O + citr-L ⇌ CO2 + NH3 + Ornithine in the cytosol. L-Citrulline N5-carbamoyldihydrolase, no gene assigned.

L-proline biosynthesis IV
- 2-Oxoglutarate + orn ⇌ L-Glutamate + 2-Oxo-5-aminovalerate in the cytosol. 2,5-Diaminopentanoate:2-oxoglutarate aminotransferase, no gene assigned.

Carbon fixation pathways in prokaryotes
- (3S)-Citryl-CoA ⇌ Acetyl-CoA + Oxaloacetate in the cytosol. (3S)-Citryl-CoA oxaloacetate-lyase, no gene assigned.

Streptomycin biosynthesis
- D-glucose-6-phosphate → Inositol 3-phosphate in the cytosol. 1D-myo-inositol-3-phosphate lyase (isomerizing), no gene assigned.
- H2O + Inositol 3-phosphate → Phosphate + inost in the cytosol. 1D-myo-Inositol 3-phosphate phosphahydrolase, no gene assigned.

erythro-tetrahydrobiopterin biosynthesis I
- 2 NADP + Tetrahydrobiopterin ⇌ 2 NADPH + 2 H+ + 6-Pyruvoyltetrahydropterin in the cytosol. rxn11742, no gene assigned.

Chloroalkane and chloroalkene degradation
- 3-Oxopropanoate → CO2 + Acetaldehyde in the cytosol. rxn04782, no gene assigned.
- H2O + NAD + Formaldehyde → NADH + for + H+ in the cytosol. Formaldehyde:NAD+ oxidoreductase, no gene assigned.

Carotenoid biosynthesis
- L-Ascorbate + Violaxanthin → H2O + Dehydroascorbate + Antheraxanthin in the cytosol. violaxanthin:ascorbate oxidoreductase, no gene assigned.

Galactose metabolism
- NADH + H+ + gal ⇌ NAD + galt in the cytosol. D-Galactose:NAD+ 1-oxidoreductase, no gene assigned.
- CTP + tag6p-D ⇌ cdp + D-Tagatose 1,6-biphosphate in the cytosol. CTP:D-Tagatose 6-phosphate 1-phosphotransferase, no gene assigned.

Isoflavonoid biosynthesis
- 2,7,4'-Trihydroxyisoflavanone → H2O + Daidzein in the cytosol. 2,7,4'-trihydroxyisoflavanone hydro-lyase (daidzein-forming), no gene assigned.

hydrogen oxidation II (aerobic, NAD)
- NAD + H2 ⇌ NADH + H+ in the cytosol. Hydrogen:NAD+ oxidoreductase, no gene assigned.

Starch and sucrose metabolism
- H2O + CELB → 2 D-Glucose in the cytosol. 1,4-beta-D-Glucan glucohydrolase, no gene assigned.
- H2O + CELB → 2 beta-D-Glucose in the cytosol. beta-D-Glucoside glucohydrolase, no gene assigned.

Carbon fixation in photosynthetic organisms
- D-fructose-6-phosphate + Glyceraldehyde3-phosphate → D-Xylulose5-phosphate + D-Erythrose4-phosphate in the cytosol. D-Fructose 6-phosphate:D-glyceraldehyde-3-phosphate glycolaldehyde, no gene assigned.
- Phosphate + D-fructose-6-phosphate → H2O + actp + D-Erythrose4-phosphate in the cytosol. D-Fructose-6-phosphate D-erythrose-4-phosphate-lyase, no gene assigned.

Insect hormone biosynthesis
- S-Adenosyl-L-methionine + Juvenile hormone III acid → S-Adenosyl-homocysteine + Juvenile hormone III in the cytosol. rxn11537, no gene assigned.
- H2O + Juvenile hormone III → meoh + Juvenile hormone III acid in the cytosol. juvenile hormone III acylhydrolase, no gene assigned.

Fatty acid elongation
- NADPH + H+ + dd2coa → NADP + ddcacoa in the cytosol. trans-Dodec-2-enoyl-CoA reductase, no gene assigned.

Inositol phosphate metabolism
- H2O + DKDI → 5-Deoxy glucuronic acid in the cytosol. rxn12147, no gene assigned.

Fluorobenzoate degradation
- NADP + fru ⇌ NADPH + H+ + 5-Dehydro-D-fructose in the cytosol. D-Fructose:NADP+ 5-oxidoreductase, no gene assigned.
- H2O + 4-Chlorobenzoyl-CoA → H+ + cl + 4-Hydroxybenzoyl-CoA in the cytosol. 4-Chlorobenzoyl CoA chlorohydrolase, no gene assigned.

Glycerolipid metabolism
- NADPH + H+ + glyald → NADP + glyc in the cytosol. Glycerol:NADP+ oxidoreductase, no gene assigned.

Ascorbate and aldarate metabolism
- glcr ⇌ H2O + 2-Dehydro-3-deoxy-D-glucarate in the cytosol. D-glucarate hydro-lyase, no gene assigned.
- 2-Dehydro-3-deoxy-L-pentonate ⇌ Pyruvate + gcald in the cytosol. 2-Dehydro-3-deoxy-L-pentanoate glycolaldehyde, no gene assigned.

superpathway of purines degradation in plants
- H2O + gsn ⇌ NH3 + xtsn in the cytosol. Guanosine aminohydrolase, no gene assigned.

Polycyclic aromatic hydrocarbon degradation
- O2 + 1-Hydroxy-2-naphthoate → cis-2'-Carboxybenzalpyruvate in the cytosol. 1-hydroxy-2-naphthoate:oxygen 1,2-oxidoreductase (decyclizing), no gene assigned.
- H2O + cis-2'-Carboxybenzalpyruvate → Pyruvate + o-Formylbenzoic acid in the cytosol. (3Z)-4-(2-carboxyphenyl)-2-oxobut-3-enoate 2-formylbenzoate-lyase, no gene assigned.

D-Alanine metabolism
- 2-Oxoglutarate + D-Alanine ⇌ Pyruvate + glu-D in the cytosol. D-Alanine:2-oxoglutarate aminotransferase, no gene assigned.

Biosynthesis of unsaturated fatty acids
- NADPH + H+ + 3oodcoa → NADP + 3hodcoa in the cytosol. rxn07573, no gene assigned.
- 3hodcoa → H2O + od2coa in the cytosol. enoyl-coa hydratase (c18:0), no gene assigned.

Fatty Acid Degradation
- FAD + Glutaryl-CoA → CO2 + b2coa + fadh2 in the cytosol. Glutaryl-CoA:(acceptor) 2,3-oxidoreductase (decarboxylating), no gene assigned.

Isoquinoline alkaloid biosynthesis
- O2 + L-Tyrosine + Tetrahydrobiopterin → L-Dopa + 4a-Hydroxytetrahydrobiopterin in the cytosol. L-tyrosine,tetrahydrobiopterin:oxygen, no gene assigned.

cinchona alkaloids biosynthesis
- Corynantheal ⇌ 2 H+ + Cinchoninone in the cytosol. rxn12135, no gene assigned.

C5-Branched dibasic acid metabolism
- H2O + glx + Propionyl-CoA → CoA + 2-Hydroxyglutarate in the cytosol. 2-Hydroxyglutarate glyoxylate-lyase (CoA-propanoylating), no gene assigned.
- S-Citramalate ⇌ H2O + Mesaconate in the cytosol. (S)-2-Methylmalate hydro-lyase, no gene assigned.

ketogluconate metabolism
- NADP + 2dhguln ⇌ NADPH + H+ + 25dkglcn in the cytosol. 2-dehydro-D-gluconate:NADP+ 2-oxidoreductase, no gene assigned.

Fructose and mannose metabolism
- D-fructose-1-phosphate ⇌ Glycerone-phosphate + glyald in the cytosol. D-Fructose 1-phosphate D-glyceraldehyde-3-phosphate-lyase, no gene assigned.
- H2O + beta-D-Fructose 2-phosphate → Phosphate + fru in the cytosol. D-Fructose 2-phosphate phosphatase, no gene assigned.

L-glutamate degradation V (via hydroxyglutarate)
- NAD + 2-Hydroxyglutarate ⇌ NADH + 2-Oxoglutarate + H+ in the cytosol. (S)-alpha-hydroxyglutarate dehydrogenase, no gene assigned.

Terpenoid backbone biosynthesis
- NADPH + H+ + h2mb4p → H2O + NADP + dmpp in the cytosol. dimethyallyl diphosphate:NADP+ oxidoreductase, no gene assigned.

Spodoptera littoralis pheromone biosynthesis
- NADPH + O2 + H+ + tdcoa ⇌ 2 H2O + NADP + (11Z)-Tetradecenoyl-CoA in the cytosol. n-tetradecanoyl-CoA,NADPH:O2 oxidoreductase [11-(Z) desaturating], no gene assigned.

Thiamine metabolism
- Pyruvate + Glyceraldehyde3-phosphate → CO2 + dxyl5p in the cytosol. 1-Deoxy-D-xylulose-5-phosphate pyruvate-lyase (carboxylating), no gene assigned.

Arachidonic acid metabolism
- O2 + Arachidonate → 5(S)-HPETE in the cytosol. Arachidonate:oxygen 5-oxidoreductase, no gene assigned.

Cyanoamino acid metabolism
- N,N-Dihydroxy-L-tyrosine → H2O + CO2 + (Z)-4-Hydroxyphenylacetaldehyde-oxime in the cytosol. L-tyrosine,NADPH:oxygen oxidoreductase (N-hydroxylating), no gene assigned.
- H2O + Formamide → NH3 + for in the cytosol. Formamide amidohydrolase, no gene assigned.

glycine betaine biosynthesis IV (from glycine)
- S-Adenosyl-L-methionine + sarcs ⇌ S-Adenosyl-homocysteine + Dimethylglycine in the cytosol. S-adenosyl-L-methionine:sarcosine N-methyltransferase, no gene assigned.
- S-Adenosyl-L-methionine + Dimethylglycine ⇌ S-Adenosyl-homocysteine + glyb in the cytosol. S-adenosyl-L-methionine:N,N-dimethylglycine N-methyltransferase, no gene assigned.

formaldehyde oxidation II (glutathione-dependent)
- NADP + hmgth ⇌ NADPH + H+ + Sfglutth in the cytosol. S-(hydroxymethyl)glutathione:NADP+ oxidoreductase, no gene assigned.

rosmarinic acid biosynthesis I
- NAD + (R)-3-(4-Hydroxyphenyl)lactate ⇌ NADH + H+ + p-hydroxyphenylpyruvate in the cytosol. (R)-3-(4-hydroxyphenyl)lactate:NAD+ 2-oxidoreductase, no gene assigned.

Xylene degradation
- O2 + 4-Methylcatechol → 2-Hydroxy-5-methyl-cis,cis-muconic semialdehyde in the cytosol. 4-Methylcatechol:oxygen 2,3-oxidoreductase(decyclizing), no gene assigned.

Propanoate metabolism
- Pyruvate + Malonyl-CoA ⇌ Acetyl-CoA + Oxaloacetate in the cytosol. Malonyl-CoA:pyruvate carboxyltransferase, no gene assigned.
- Pyruvate + mmcoa-S ⇌ Oxaloacetate + Propionyl-CoA in the cytosol. (S)-2-Methyl-3-oxopropanoyl-CoA:pyruvate carboxyltransferase, no gene assigned.

Riboflavin metabolism
- 3 H2O + GTP → PPi + for + 25drapp in the cytosol. GTP 7,8-8,9-dihydrolase (pyrophosphate-forming), no gene assigned.
- H2O + 25drapp → NH3 + 5apru in the cytosol. 2,5-Diamino-6-hydroxy-4-(5-phosphoribosylamino)-pyrimidine, no gene assigned.

Biosynthesis of 12-, 14- and 16-membered macrolides
- 6 NADPH + 6 H+ + Propionyl-CoA + 6 mmcoa-S ⇌ H2O + 6 NADP + 7 CoA + 6 CO2 + 6-Deoxyerythronolide B in the cytosol. propanoyl-CoA:methylmalonyl-CoA malonyltransferase (cyclizing), no gene assigned.

tetrahydropteridine recycling
- NAD + thptdn ⇌ NADH + H+ + dhptdn in the cytosol. 5,6,7,8-tetrahydropteridine:NADH+ oxidoreductase, no gene assigned.

Phosphonate and phosphinate metabolism
- H2O2 + Ciliatine → Phosphate + etha in the cytosol. rxn02962, no gene assigned.
- Pyruvate + Ciliatine ⇌ L-Alanine + Phosphonoacetaldehyde in the cytosol. (2-Aminoethyl)phosphonate:pyruvate aminotransferase, no gene assigned.

superoxide radicals degradation
- 2 H+ + 2 O2- ⇌ O2 + H2O2 in the cytosol. Superoxide:superoxide oxidoreductase, no gene assigned.

Taurine and hypotaurine metabolism
- H2O + NAD + 3sala → NADH + H+ + L-Cysteate in the cytosol. rxn01758, no gene assigned.
- Phosphate + Sulfoacetaldehyde → Sulfite + actp in the cytosol. acetyl-phosphate:sulfite S-acetyltransferase (acyl-phosphate, no gene assigned.

cyanurate degradation
- H2O + Cyanuric acid ⇌ CO2 + Biuret in the cytosol. cyanuric acid amidohydrolase, no gene assigned.

DDT degradation
- H+ + DDE ⇌ cl + DDMU in the cytosol. rxn03580, no gene assigned.

2'-deoxymugineic acid phytosiderophore biosynthesis
- NAD + 2'-Deoxymugineic acid ⇌ NADH + H+ + 3''-Deamino-3''-oxonicotianamine in the cytosol. 2'-deoxymugineic acid:NAD+ 3''-oxidoreductase, no gene assigned.

adenosylcobalamin biosynthesis II (aerobic)
- S-Adenosyl-L-methionine + UroporphyrinogenIII ⇌ S-Adenosyl-homocysteine + Precorrin 1 in the cytosol. S-adenosyl-L-methionine:uroporphyrinogen-III C-methyltransferase, no gene assigned.

mannitol degradation II
- NAD + mnl ⇌ NADH + H+ + man in the cytosol. mannitol:NAD+ 1-oxidoreductase, no gene assigned.

choline-O-sulfate degradation
- H2O + H+ + Choline sulfate ⇌ Sulfate + chol in the cytosol. Choline sulfate sulfohydrolase, no gene assigned.

1,2-propanediol biosynthesis from lactate (engineered)
- NADPH + H+ + Lactaldehyde → NADP + 1,2-Propanediol in the cytosol. Propane-1,2-diol:NAD+ 1-oxidoreductase, no gene assigned.

bile acid biosynthesis, neutral pathway
- H2O + NAD + 3alpha,7alpha,12alpha-Trihydroxy-5beta-cholestan-26-al ⇌ NADH + H+ + 3alpha,7alpha,12alpha-Trihydroxy-5beta-cholestanate in the cytosol. 3alpha,7alpha,12alpha-Trihydroxy-5beta-cholestan-26-al:NAD+, no gene assigned.